Eubacterium eligens ATCC 27750 (cgj-tang/MAMBO_MCMC_run): Sulfur metabolism
Organism: Lachnospira eligens ATCC 27750
5 reactions and 8 genes.
The model file names no subsystems; reactions are grouped by the subsystem or pathway that their identifiers have in BiGG, VMH, KEGG or MetaCyc, so a group may be only a fragment of its pathway.

1. Adenosine phosphosulfate reductase (2-demethylmenaquinone) (APSRdmq)
   2-Demethylmenaquinol 8 + (2R,3S,4R,5R)-5-(6-amino-9H-purin-9-yl)-4-hydroxy-2-({[(sulfonatooxy)phosphinato]oxy}methyl)oxolan-3-yl phosphate -> 2-Demethylmenaquinone 8 + 2 proton + adenosine 3',5'-bismonophosphate(4-) + Sulfite  (cytosol)
   Genes: 515620.4.peg.1780 and 515620.4.peg.1781

2. AMP,sulfite:(FAD) oxidoreductase (AMPSO3OX), EC 1.8.99.2
   AMP + Flavin adenine dinucleotide oxidized + 2 proton + Sulfite <-> 5'-adenylyl sulfate(2-) + Flavin adenine dinucleotide reduced  (cytosol)
   Genes: g.1895.peg.945 and g.1895.peg.63

3. Thiosulfate thiol sulfurtransferase (TSULST)
   2 Reduced glutathione + thiosulfate(2-) <-> Oxidized glutathione + Hydrogen sulfide + Sulfite  (cytosol)
   Genes: g.1895.peg.1688 or g.1895.peg.878 or g.1895.peg.288

4. Adenosine phosphosulfate reductase (Menaquinol) (APSRmq), EC 1.8.4.8
   Menaquinol 8 + (2R,3S,4R,5R)-5-(6-amino-9H-purin-9-yl)-4-hydroxy-2-({[(sulfonatooxy)phosphinato]oxy}methyl)oxolan-3-yl phosphate -> 2 proton + Menaquinone 8 + adenosine 3',5'-bismonophosphate(4-) + Sulfite  (cytosol)
   Genes: 515620.4.peg.1780 and 515620.4.peg.1781

5. Thioredoxin reductase (EC 1.8.1.9) (TRDRr)
   proton + Nicotinamide adenine dinucleotide phosphate - reduced + Oxidized thioredoxin <-> Nicotinamide adenine dinucleotide phosphate + Reduced thioredoxin  (cytosol)
   Genes: g.1895.peg.1711

Genes: g.1895.peg.945, g.1895.peg.63, 515620.4.peg.1780, 515620.4.peg.1781, g.1895.peg.1711, g.1895.peg.1688, g.1895.peg.878, g.1895.peg.288